Pathway: Monobactam biosynthesis - Acinetobacter baumannii MDR-ZJ06
KEGG pathway abz00261
Organism: Acinetobacter baumannii MDR-ZJ06 (Prokaryotes > Bacteria > other Gammaproteobacteria > Acinetobacter)
Derived from the reference map by orthology, which does not show that the pathway is active here.
Class: Metabolism > Biosynthesis of other secondary metabolites

[Reactions]
  L-Aspartate => 4-Phospho-L-aspartate. ATP + L-Aspartate <=> ADP + 4-Phospho-L-aspartate (R00480, EC 2.7.2.4). Catalysed by aspartate kinase: ABZJ_01311.
  Sulfate => Adenylyl sulfate. ATP + Sulfate <=> Diphosphate + Adenylyl sulfate (R00529, EC 2.7.7.4). Catalysed by sulfate adenylyltransferase subunit 1: cysN (ABZJ_01106); sulfate adenylyltransferase subunit 2: cysD (ABZJ_01105).
  Pyruvate + L-Aspartate 4-semialdehyde => (2S,4S)-4-Hydroxy-2,3,4,5-tetrahydrodipicolinate. L-Aspartate 4-semialdehyde + Pyruvate <=> (2S,4S)-4-Hydroxy-2,3,4,5-tetrahydrodipicolinate + H2O (R10147, EC 4.3.3.7). Catalysed by 4-hydroxy-tetrahydrodipicolinate synthase: ABZJ_00226, ABZJ_01010, ABZJ_03809.
  (2S,4S)-4-Hydroxy-2,3,4,5-tetrahydrodipicolinate => 2,3,4,5-Tetrahydrodipicolinate. 2,3,4,5-Tetrahydrodipicolinate + NAD+ + H2O <=> (2S,4S)-4-Hydroxy-2,3,4,5-tetrahydrodipicolinate + NADH + H+ (R04198, EC 1.17.1.8). Catalysed by 4-hydroxy-tetrahydrodipicolinate reductase: ABZJ_03833.
  (2S,4S)-4-Hydroxy-2,3,4,5-tetrahydrodipicolinate => 2,3,4,5-Tetrahydrodipicolinate. 2,3,4,5-Tetrahydrodipicolinate + NADP+ + H2O <=> (2S,4S)-4-Hydroxy-2,3,4,5-tetrahydrodipicolinate + NADPH + H+ (R04199, EC 1.17.1.8). Catalysed by 4-hydroxy-tetrahydrodipicolinate reductase: ABZJ_03833.

[Other genes on the map]
  asd (ABZJ_00468): aspartate-semialdehyde dehydrogenase [K00133; EC 1.2.1.11]
